terpenoid backbone biosynthesis, MEP/DOXP pathway in an organism or community that the file does not name
Subsystem of Model Exported from COBRA Toolbox (emilpaulitz/PCM), a genome-scale metabolic model of an organism or community that the file does not name. It holds 9 reactions and 5 genes.

- [PR0101] Isopentenyl_diphosphate + Dimethylallyl_diphosphate + 0.447453 prot_standard -> Diphosphate, Pyrophosphate + Geranyl_diphosphate in the chloroplast. dimethylallyltranstransferase_d0 (EC 2.5.1.1), no gene assigned.
- Diphosphate, Pyrophosphate + 4-Cytidine_5-diphospho-2-C-methyl-D-erythritol + 0.310545 prot_G00470 -> H+, proton + 2-C-Methyl-D-erythritol_4-phosphate + Cytidine triphosphate in the chloroplast. 2-C-methyl-D-erythritol_4-phosphate_cytidylyltransferase (reversible) (EC 2.7.7.60), encoded by ATZin9_2G12660.
- NADPH + H+, proton + 1-Deoxy-D-xylulose_5-phosphate + 2.72885 prot_G01435 -> NADP+ + 2-C-Methyl-D-erythritol_4-phosphate in the chloroplast. 1-deoxy-D-xylulose-5-phosphate_isomeroreductase (reversible) (EC 1.1.1.267), encoded by ATZin9_5G60920.
- NADP+ + 2-C-Methyl-D-erythritol_4-phosphate + 2.72885 prot_G01435 -> NADPH + H+, proton + 1-Deoxy-D-xylulose_5-phosphate in the chloroplast. 1-deoxy-D-xylulose-5-phosphate_isomeroreductase (EC 1.1.1.267), encoded by ATZin9_5G60920.
- Pyruvate + H+, proton + Glyceraldehyde 3-phosphate + 31.5314 prot_G00700 -> 1-Deoxy-D-xylulose_5-phosphate + CO2, carbon dioxide in the chloroplast. 1-deoxy-D-xylulose-5-phosphate_synthase (EC 2.2.1.7), encoded by ATZin9_3G30760.
- Pyruvate + H+, proton + Glyceraldehyde 3-phosphate + 33.4733 prot_G01194 -> 1-Deoxy-D-xylulose_5-phosphate + CO2, carbon dioxide in the chloroplast. 1-deoxy-D-xylulose-5-phosphate_synthase (EC 2.2.1.7), encoded by ATZin9_4G23390.
- H+, proton + 2 Reduced ferredoxin + 2-C-Methyl-D-erythritol 2 4-cyclodiphosphate + 0.447453 prot_standard -> H2O, water + 2 Oxidized ferredoxin + [PR0101] 1-Hydroxy-2-methyl-2-butenyl_4-diphosphate in the chloroplast. (E)-4-hydroxy-3-methylbut-2-enyl-diphosphate synthase (EC 1.17.7.1), no gene assigned.
- H+, proton + 2-C-Methyl-D-erythritol_4-phosphate + Cytidine triphosphate + 0.310545 prot_G00470 -> Diphosphate, Pyrophosphate + 4-Cytidine_5-diphospho-2-C-methyl-D-erythritol in the chloroplast. 2-C-methyl-D-erythritol 4-phosphate cytidylyltransferase (EC 2.7.7.60), encoded by ATZin9_2G12660.
- Adenosine 5-triphosphate + 4-Cytidine_5-diphospho-2-C-methyl-D-erythritol + 0.487235 prot_G00559 -> Adenosine 5-diphosphate + H+, proton + 2-Phospho-4-cytidine_5-diphospho-2-C-methyl-D-erythritol in the chloroplast. CDP-ME_kinase (EC 2.7.1.148), encoded by ATZin9_2G27440.